One subsystem of Path2Models BMID000000141321, a genome-scale metabolic model of Rhodospirillum rubrum (strain ATCC 11170 / NCIB 8255): 20 reactions and 19 genes.
The model assigns no subsystems; reactions are grouped by the KEGG pathway of their KEGG reaction, so a group may be only a fragment of its pathway. Arrows are two-way because the pipeline did not curate directions.

1. butanoyl-CoA:acetyl-CoA C-butanoyltransferase, EC 2.3.1.155, 2.3.1.16, 2.3.1.9
   CoA + 3-oxohexanoyl-CoA <=> acetyl-CoA(4-) + butanoyl-CoA  (intracellular)
   Genes: Rru_A0274 or Rru_A1380 or Rru_A1469 or Rru_A1946 or Rru_A3387 or Rru_A1310

2. Hexanoyl-CoA:acetyl-CoA C-acyltransferase, EC 2.3.1.155, 2.3.1.16, 2.3.1.9
   CoA + 3-oxooctanoyl-CoA <=> acetyl-CoA(4-) + hexanoyl-CoA  (intracellular)
   Genes: Rru_A1310

3. Octanoyl-CoA:acetyl-CoA C-acyltransferase, EC 2.3.1.155, 2.3.1.16, 2.3.1.9
   CoA + 3-oxodecanoyl-CoA <=> acetyl-CoA(4-) + octanoyl-CoA(4-)  (intracellular)
   Genes: Rru_A1310

4. Decanoyl-CoA:acetyl-CoA C-acyltransferase, EC 2.3.1.155, 2.3.1.16, 2.3.1.9
   CoA + 3-oxolauroyl-CoA <=> acetyl-CoA(4-) + decanoyl-CoA  (intracellular)
   Genes: Rru_A1310

5. Lauroyl-CoA:acetyl-CoA C-acyltransferase, EC 2.3.1.155, 2.3.1.16, 2.3.1.9
   CoA + 3-oxotetradecanoyl-CoA <=> acetyl-CoA(4-) + lauroyl-CoA(4-)  (intracellular)
   Genes: Rru_A1310

6. myristoyl-CoA:acetylCoA C-myristoyltransferase, EC 2.3.1.155, 2.3.1.16, 2.3.1.9
   CoA + 3-oxopalmitoyl-CoA(4-) <=> acetyl-CoA(4-) + myristoyl-CoA(4-)  (intracellular)
   Genes: Rru_A1310

7. trans-Hex-2-enoyl-CoA reductase, EC 1.3.1.38, 1.3.1.8
   H(+) + NADPH + trans-hex-2-enoyl-CoA <=> NADP(+) + hexanoyl-CoA  (intracellular)
   Genes: Rru_A1308

8. (S)-hydroxyhexanoyl-CoA:NAD+ oxidoreductase, EC 1.1.1.211, 1.1.1.35
   H(+) + NADH(2-) + 3-oxohexanoyl-CoA <=> (S)-3-hydroxyhexanoyl-CoA + NAD(+)  (intracellular)
   Genes: Rru_A1309

9. (S)-Hydroxyhexanoyl-CoA hydro-lyase, EC 4.2.1.-, 4.2.1.17, 4.2.1.74
   H2O + trans-hex-2-enoyl-CoA <=> (S)-3-hydroxyhexanoyl-CoA  (intracellular)
   Genes: Rru_A3801

10. (S)-hydroxyoctanoyl-CoA:NAD+ oxidoreductase, EC 1.1.1.211, 1.1.1.35
   H(+) + NADH(2-) + 3-oxooctanoyl-CoA <=> (S)-3-hydroxyoctanoyl-CoA + NAD(+)  (intracellular)
   Genes: Rru_A1309

11. (S)-Hydroxyoctanoyl-CoA hydro-lyase, EC 4.2.1.17, 4.2.1.74
   H2O + trans-oct-2-enoyl-CoA <=> (S)-3-hydroxyoctanoyl-CoA  (intracellular)
   Genes: Rru_A3801

12. (S)-hydroxydecanoyl-CoA:NAD+ oxidoreductase, EC 1.1.1.211, 1.1.1.35
   H(+) + NADH(2-) + 3-oxodecanoyl-CoA <=> (S)-3-hydroxydecanoyl-CoA + NAD(+)  (intracellular)
   Genes: Rru_A1309

13. (S)-Hydroxydecanoyl-CoA hydro-lyase, EC 4.2.1.17, 4.2.1.74
   H2O + trans-dec-2-enoyl-CoA <=> (S)-3-hydroxydecanoyl-CoA  (intracellular)
   Genes: Rru_A3801 or MetaCyc_GCN1_1866_MONOMER or MetaCyc_GCN1_2191_MONOMER or MetaCyc_GCN1_2276_MONOMER or MetaCyc_GCN1_2548_MONOMER or MetaCyc_GCN1_3866_MONOMER

14. (S)-3-hydroxydodecanoyl-CoA:NAD+ oxidoreductase, EC 1.1.1.211, 1.1.1.35
   H(+) + NADH(2-) + 3-oxolauroyl-CoA <=> (S)-3-hydroxylauroyl-CoA + NAD(+)  (intracellular)
   Genes: Rru_A1309

15. (S)-3-Hydroxydodecanoyl-CoA hydro-lyase, EC 4.2.1.17, 4.2.1.74
   H2O + trans-dodec-2-enoyl-CoA(4-) <=> (S)-3-hydroxylauroyl-CoA  (intracellular)
   Genes: Rru_A3801

16. (S)-3-Hydroxytetradecanoyl-CoA:NAD+ oxidoreductase, EC 1.1.1.211, 1.1.1.35
   H(+) + NADH(2-) + 3-oxotetradecanoyl-CoA <=> (S)-3-hydroxytetradecanoyl-CoA + NAD(+)  (intracellular)
   Genes: Rru_A1309

17. (S)-3-Hydroxytetradecanoyl-CoA hydro-lyase, EC 4.2.1.17, 4.2.1.74
   H2O + trans-tetradec-2-enoyl-CoA <=> (S)-3-hydroxytetradecanoyl-CoA  (intracellular)
   Genes: Rru_A3801

18. (S)-3-Hydroxyhexadecanoyl-CoA:NAD+ oxidoreductase, EC 1.1.1.211, 1.1.1.35
   H(+) + NADH(2-) + 3-oxopalmitoyl-CoA(4-) <=> NAD(+) + (S)-3-hydroxypalmitoyl-CoA  (intracellular)
   Genes: Rru_A1309

19. (S)-3-Hydroxyhexadecanoyl-CoA hydro-lyase, EC 4.2.1.17, 4.2.1.74
   H2O + (E)-hexadec-2-enoyl-CoA <=> (S)-3-hydroxypalmitoyl-CoA  (intracellular)
   Genes: Rru_A3801

20. Palmitoyl-CoA hydrolase, EC 3.1.2.2, 3.1.2.22
   H2O + palmitoyl-CoA <=> H(+) + palmitate + CoA  (intracellular)
   Genes: Rru_A2709 or Rru_A3650 or Rru_A1312 or Rru_A2191 or Rru_A3509

Subsystem: Fatty acid elongation